ViNE_precursor (diCenzo-GC/ViNE_Reconstruction): sulfite oxidation IV
Organism: an organism or community that the file does not name
7 reactions and 14 genes.

reaction | equation | compartment | EC | gene rule | PMID
Leave_SULFITE-OXIDASE-RXN_X: sulfite oxidase | Leave_OXYGEN-MOLECULE + Leave_SO3 + Leave_WATER -> Leave_SULFATE + Leave_HYDROGEN-PEROXIDE | compartment X | - | Leave_MtrunA17Chr6g0459641 or Leave_MtrunA17Chr7g0227151 | -
Root_SULFITE-OXIDASE-RXN_X: sulfite oxidase | Root_OXYGEN-MOLECULE + Root_SO3 + Root_WATER -> Root_SULFATE + Root_HYDROGEN-PEROXIDE | compartment X | - | Root_MtrunA17Chr6g0459641 or Root_MtrunA17Chr7g0227151 | -
NoduleI_SULFITE-OXIDASE-RXN_X: sulfite oxidase | NoduleI_OXYGEN-MOLECULE + NoduleI_SO3 + NoduleI_WATER -> NoduleI_SULFATE + NoduleI_HYDROGEN-PEROXIDE | compartment X | - | NoduleI_MtrunA17Chr6g0459641 or NoduleI_MtrunA17Chr7g0227151 | -
NoduleIId_SULFITE-OXIDASE-RXN_X: sulfite oxidase | NoduleIId_OXYGEN-MOLECULE + NoduleIId_SO3 + NoduleIId_WATER -> NoduleIId_SULFATE + NoduleIId_HYDROGEN-PEROXIDE | compartment X | - | NoduleIId_MtrunA17Chr6g0459641 or NoduleIId_MtrunA17Chr7g0227151 | -
NoduleIIp_SULFITE-OXIDASE-RXN_X: sulfite oxidase | NoduleIIp_OXYGEN-MOLECULE + NoduleIIp_SO3 + NoduleIIp_WATER -> NoduleIIp_SULFATE + NoduleIIp_HYDROGEN-PEROXIDE | compartment X | - | NoduleIIp_MtrunA17Chr6g0459641 or NoduleIIp_MtrunA17Chr7g0227151 | -
NoduleIZ_SULFITE-OXIDASE-RXN_X: sulfite oxidase | NoduleIZ_OXYGEN-MOLECULE + NoduleIZ_SO3 + NoduleIZ_WATER -> NoduleIZ_SULFATE + NoduleIZ_HYDROGEN-PEROXIDE | compartment X | - | NoduleIZ_MtrunA17Chr6g0459641 or NoduleIZ_MtrunA17Chr7g0227151 | -
NoduleIII_SULFITE-OXIDASE-RXN_X: sulfite oxidase | NoduleIII_OXYGEN-MOLECULE + NoduleIII_SO3 + NoduleIII_WATER -> NoduleIII_SULFATE + NoduleIII_HYDROGEN-PEROXIDE | compartment X | - | NoduleIII_MtrunA17Chr6g0459641 or NoduleIII_MtrunA17Chr7g0227151 | -

Genes: Leave_MtrunA17Chr6g0459641, Leave_MtrunA17Chr7g0227151, Root_MtrunA17Chr6g0459641, Root_MtrunA17Chr7g0227151, NoduleI_MtrunA17Chr6g0459641, NoduleI_MtrunA17Chr7g0227151, NoduleIId_MtrunA17Chr6g0459641, NoduleIId_MtrunA17Chr7g0227151, NoduleIIp_MtrunA17Chr6g0459641, NoduleIIp_MtrunA17Chr7g0227151, NoduleIZ_MtrunA17Chr6g0459641, NoduleIZ_MtrunA17Chr7g0227151, NoduleIII_MtrunA17Chr6g0459641, NoduleIII_MtrunA17Chr7g0227151